Carbon metabolism - Streptomyces griseus
KEGG pathway sgr01200
Organism: Streptomyces griseus (Prokaryotes > Bacteria > Actinomycetota > Streptomyces)
The steps and any description are KEGG's general ones. This genome's genes are matched to them by orthology.
Class: Pathway map

[Pentose phosphate pathway (Pentose phosphate cycle) (module M00004, complete in this genome)]
1) beta-D-Glucose 6-phosphate => D-Glucono-1,5-lactone 6-phosphate. beta-D-Glucose 6-phosphate + NADP+ <=> D-Glucono-1,5-lactone 6-phosphate + NADPH + H+ (R02736, EC 1.1.1.363, 1.1.1.49). Catalysed by glucose-6-phosphate 1-dehydrogenase: SGR_5586. Alternatively: beta-D-Glucose 6-phosphate + NAD+ <=> D-Glucono-1,5-lactone 6-phosphate + NADH + H+ (R10907, EC 1.1.1.363). Catalysed by glucose-6-phosphate 1-dehydrogenase: SGR_5586.
2) D-Glucono-1,5-lactone 6-phosphate => 6-Phospho-D-gluconate. D-Glucono-1,5-lactone 6-phosphate + H2O <=> 6-Phospho-D-gluconate (R02035, EC 3.1.1.31). Catalysed by 6-phosphogluconolactonase: SGR_5584; 6-phosphogluconolactonase: SGR_1314.
3) 6-Phospho-D-gluconate => D-Ribulose 5-phosphate. 6-Phospho-D-gluconate + NADP+ <=> D-Ribulose 5-phosphate + CO2 + NADPH + H+ (R01528, EC 1.1.1.44). Catalysed by 6-phosphogluconate dehydrogenase: SGR_3702, SGR_769. Alternatively: 6-Phospho-D-gluconate + NAD+ <=> D-Ribulose 5-phosphate + CO2 + NADH + H+ (R10221, EC 1.1.1.343). Catalysed by 6-phosphogluconate dehydrogenase: SGR_3702, SGR_769.
4) D-Ribulose 5-phosphate <=> D-Xylulose 5-phosphate (R01529, EC 5.1.3.1). Catalysed by ribulose-phosphate 3-epimerase: SGR_6063.
5) From the product of step 3: D-Ribulose 5-phosphate <=> D-Ribose 5-phosphate. D-Ribose 5-phosphate <=> D-Ribulose 5-phosphate (R01056, EC 5.3.1.6). Catalysed by ribose 5-phosphate isomerase B: SGR_4915.
6) D-Ribose 5-phosphate + D-Xylulose 5-phosphate <=> Sedoheptulose 7-phosphate + D-Glyceraldehyde 3-phosphate. Sedoheptulose 7-phosphate + D-Glyceraldehyde 3-phosphate <=> D-Ribose 5-phosphate + D-Xylulose 5-phosphate (R01641, EC 2.2.1.1). Catalysed by transketolase: SGR_4907, SGR_5588, SGR_921, SGR_922.
7) Sedoheptulose 7-phosphate + D-Glyceraldehyde 3-phosphate <=> D-Erythrose 4-phosphate + D-Fructose 6-phosphate (R08575, EC 2.2.1.2). Catalysed by transaldolase: SGR_5587.
8) D-Erythrose 4-phosphate + D-Xylulose 5-phosphate <=> D-Fructose 6-phosphate + D-Glyceraldehyde 3-phosphate. D-Fructose 6-phosphate + D-Glyceraldehyde 3-phosphate <=> D-Erythrose 4-phosphate + D-Xylulose 5-phosphate (R01067, EC 2.2.1.1). Catalysed by transketolase: SGR_4907, SGR_5588, SGR_921, SGR_922.
9) D-Fructose 6-phosphate <=> alpha-D-Glucose 6-phosphate. alpha-D-Glucose 6-phosphate <=> D-Fructose 6-phosphate (R13199, EC 5.3.1.9). Catalysed by glucose-6-phosphate isomerase: SGR_5578.
10) alpha-D-Glucose 6-phosphate <=> beta-D-Glucose 6-phosphate (R02739, EC 5.3.1.9). Catalysed by glucose-6-phosphate isomerase: SGR_5578.

[Glycolysis (Embden-Meyerhof pathway), glucose => pyruvate (module M00001, complete in this genome)]
1) alpha-D-Glucose => alpha-D-Glucose 6-phosphate. ATP + alpha-D-Glucose <=> ADP + alpha-D-Glucose 6-phosphate (R01786, EC 2.7.1.2). Catalysed by glucokinase: SGR_1272, SGR_4056, glkA (SGR_5377), SGR_6432, SGR_6530. Alternatively: Polyphosphate + alpha-D-Glucose <=> Polyphosphate + alpha-D-Glucose 6-phosphate (R02189, EC 2.7.1.63). Catalysed by polyphosphate glucokinase: SGR_2471.
2) alpha-D-Glucose 6-phosphate <=> D-Fructose 6-phosphate. Reaction R13199 (SGR_5578), as in step 9 of module M00004.
3) D-Fructose 6-phosphate => D-Fructose 1,6-bisphosphate. ATP + D-Fructose 6-phosphate <=> ADP + D-Fructose 1,6-bisphosphate (R00756, EC 2.7.1.11). Catalysed by ATP-dependent phosphofructokinase / diphosphate-dependent phosphofructokinase: SGR_2110, SGR_6306.
4) D-Fructose 1,6-bisphosphate <=> Glycerone phosphate + D-Glyceraldehyde 3-phosphate (R01068, EC 4.1.2.13). Catalysed by fructose-bisphosphate aldolase, class II: SGR_285, SGR_3418.
5) Glycerone phosphate <=> D-Glyceraldehyde 3-phosphate. D-Glyceraldehyde 3-phosphate <=> Glycerone phosphate (R01015, EC 5.3.1.1). Catalysed by triosephosphate isomerase (TIM): SGR_5575.
6) D-Glyceraldehyde 3-phosphate <=> 3-Phospho-D-glyceroyl phosphate. D-Glyceraldehyde 3-phosphate + Orthophosphate + NAD+ <=> 3-Phospho-D-glyceroyl phosphate + NADH + H+ (R01061, EC 1.2.1.12). Catalysed by glyceraldehyde 3-phosphate dehydrogenase (phosphorylating): SGR_5573, SGR_936.
7) 3-Phospho-D-glyceroyl phosphate <=> 3-Phospho-D-glycerate. ATP + 3-Phospho-D-glycerate <=> ADP + 3-Phospho-D-glyceroyl phosphate (R01512, EC 2.7.2.3). Catalysed by phosphoglycerate kinase: SGR_5574.
8) 3-Phospho-D-glycerate <=> 2-Phospho-D-glycerate. 2-Phospho-D-glycerate <=> 3-Phospho-D-glycerate (R01518, EC 5.4.2.11). Catalysed by 2,3-bisphosphoglycerate-dependent phosphoglycerate mutase: SGR_4005.
9) 2-Phospho-D-glycerate <=> Phosphoenolpyruvate. 2-Phospho-D-glycerate <=> Phosphoenolpyruvate + H2O (R00658, EC 4.2.1.11). Catalysed by enolase 1/2/3: SGR_4439, SGR_6721.
10) Phosphoenolpyruvate => Pyruvate. ATP + Pyruvate <=> ADP + Phosphoenolpyruvate (R00200, EC 2.7.1.40). Catalysed by pyruvate kinase: SGR_2113, SGR_5516.

[Citrate cycle (TCA cycle, Krebs cycle) (module M00009, complete in this genome)]
1) Acetyl-CoA + Oxaloacetate <=> Citrate. Citrate + CoA <=> Acetyl-CoA + H2O + Oxaloacetate (R00351, EC 2.3.3.1). Catalysed by citrate synthase: SGR_1691, SGR_1692, SGR_3076, SGR_4826.
2) Citrate => Isocitrate. Citrate <=> cis-Aconitate + H2O (R01325, EC 4.2.1.3). Catalysed by aconitate hydratase: SGR_1506. Then: Isocitrate <=> cis-Aconitate + H2O (R01900, EC 4.2.1.3). Catalysed by aconitate hydratase: SGR_1506. Alternatively: Citrate <=> Isocitrate (R01324, EC 4.2.1.3). Catalysed by aconitate hydratase: SGR_1506.
3) Isocitrate => 2-Oxoglutarate. Isocitrate + NADP+ <=> Oxalosuccinate + NADPH + H+ (R01899, EC 1.1.1.42). Catalysed by isocitrate dehydrogenase: SGR_1224. Then: Oxalosuccinate <=> 2-Oxoglutarate + CO2 (R00268, EC 1.1.1.42). Catalysed by isocitrate dehydrogenase: SGR_1224. Alternatively: Isocitrate + NADP+ <=> 2-Oxoglutarate + CO2 + NADPH + H+ (R00267, EC 1.1.1.42). Catalysed by isocitrate dehydrogenase: SGR_1224.
4) 2-Oxoglutarate + Enzyme N6-(lipoyl)lysine => [Dihydrolipoyllysine-residue succinyltransferase] S-succinyldihydrolipoyllysine. 2-Oxoglutarate + Thiamin diphosphate <=> 3-Carboxy-1-hydroxypropyl-ThPP + CO2 (R00621, EC 1.2.4.2). Catalysed by multifunctional 2-oxoglutarate metabolism enzyme: SGR_2226. Then: 3-Carboxy-1-hydroxypropyl-ThPP + Enzyme N6-(lipoyl)lysine <=> [Dihydrolipoyllysine-residue succinyltransferase] S-succinyldihydrolipoyllysine + Thiamin diphosphate (R03316, EC 1.2.4.2). Catalysed by multifunctional 2-oxoglutarate metabolism enzyme: SGR_2226. Alternatively: 2-Oxoglutarate + Enzyme N6-(lipoyl)lysine <=> [Dihydrolipoyllysine-residue succinyltransferase] S-succinyldihydrolipoyllysine + CO2 (R01700, EC 1.2.4.2). Catalysed by multifunctional 2-oxoglutarate metabolism enzyme: SGR_2226.
5) [Dihydrolipoyllysine-residue succinyltransferase] S-succinyldihydrolipoyllysine => Succinyl-CoA + Enzyme N6-(dihydrolipoyl)lysine. Succinyl-CoA + Enzyme N6-(dihydrolipoyl)lysine <=> CoA + [Dihydrolipoyllysine-residue succinyltransferase] S-succinyldihydrolipoyllysine (R02570, EC 2.3.1.61). Catalysed by multifunctional 2-oxoglutarate metabolism enzyme: SGR_2226.
6) Enzyme N6-(dihydrolipoyl)lysine => Enzyme N6-(lipoyl)lysine. Enzyme N6-(dihydrolipoyl)lysine + NAD+ <=> Enzyme N6-(lipoyl)lysine + NADH + H+ (R07618, EC 1.8.1.4). Catalysed by dihydrolipoyl dehydrogenase: SGR_5330.
  Alternative to steps 4-5: 2-Oxoglutarate <=> Succinyl-CoA. 2 Reduced ferredoxin + Succinyl-CoA + CO2 + 2 H+ <=> 2 Oxidized ferredoxin + 2-Oxoglutarate + CoA (R01197, EC 1.2.7.11, 1.2.7.3). Catalysed by 2-oxoglutarate/2-oxoacid ferredoxin oxidoreductase subunit alpha: SGR_2929; 2-oxoglutarate/2-oxoacid ferredoxin oxidoreductase subunit beta: SGR_2930.
7) Succinyl-CoA <=> Succinate. ATP + Succinate + CoA <=> ADP + Orthophosphate + Succinyl-CoA (R00405, EC 6.2.1.5). Catalysed by succinyl-CoA synthetase alpha subunit: SGR_2722; succinyl-CoA synthetase beta subunit: SGR_2723.
8) Succinate <=> Fumarate. Quinone + Succinate <=> Hydroquinone + Fumarate (R02164, EC 1.3.5.1). Catalysed by succinate dehydrogenase flavoprotein subunit: SGR_2689, SGR_706; succinate dehydrogenase iron-sulfur subunit: SGR_2690, SGR_705; succinate dehydrogenase cytochrome b subunit: SGR_2687, SGR_707; succinate dehydrogenase membrane anchor subunit: SGR_2688.
9) Fumarate <=> (S)-Malate. (S)-Malate <=> Fumarate + H2O (R01082, EC 4.2.1.2). Catalysed by fumarate hydratase, class I: SGR_2481; fumarate hydratase, class II: SGR_2491.
10) (S)-Malate <=> Oxaloacetate. (S)-Malate + NAD+ <=> Oxaloacetate + NADH + H+ (R00342, EC 1.1.1.37). Catalysed by malate dehydrogenase: SGR_2711.

[Glyoxylate cycle (module M00012, complete in this genome)]
1) Acetyl-CoA + Oxaloacetate <=> Citrate. Reaction R00351 (SGR_1691, SGR_1692, SGR_3076, SGR_4826), as in step 1 of module M00009.
2) Citrate => cis-Aconitate. Reaction R01325 (SGR_1506), as in step 2 of module M00009.
3) cis-Aconitate => Isocitrate. Reaction R01900 (SGR_1506), as in step 2 of module M00009.
4) Isocitrate => Glyoxylate. Isocitrate <=> Succinate + Glyoxylate (R00479, EC 4.1.3.1). Catalysed by isocitrate/methylisocitrate lyase: SGR_1643.
5) Acetyl-CoA + Glyoxylate <=> (S)-Malate. (S)-Malate + CoA <=> Acetyl-CoA + H2O + Glyoxylate (R00472, EC 2.3.3.9). Catalysed by malate synthase: aceB (SGR_1297), aceB2 (SGR_1644).
6) (S)-Malate <=> Oxaloacetate. Reaction R00342 (SGR_2711), as in step 10 of module M00009.

[Glycine cleavage system (module M00621, complete in this genome)]
1) Glycine + Lipoylprotein <=> [Protein]-S8-aminomethyldihydrolipoyllysine + CO2 (R03425, EC 1.4.4.2). Catalysed by glycine cleavage system P protein (glycine dehydrogenase): SGR_6151.
2) [Protein]-S8-aminomethyldihydrolipoyllysine + Tetrahydrofolate <=> Dihydrolipoylprotein + 5,10-Methylenetetrahydrofolate + Ammonia (R04125, EC 2.1.2.10). Catalysed by glycine cleavage system T protein (aminomethyltransferase): SGR_2045.
3) Dihydrolipoylprotein => Lipoylprotein. Dihydrolipoylprotein + NAD+ <=> Lipoylprotein + NADH + H+ (R03815, EC 1.8.1.4). Catalysed by dihydrolipoyl dehydrogenase: SGR_5330.
4) From the substrate of step 2: Glycine + Tetrahydrofolate => Ammonia + 5,10-Methylenetetrahydrofolate. Glycine + Tetrahydrofolate + NAD+ <=> 5,10-Methylenetetrahydrofolate + Ammonia + CO2 + NADH + H+ (R01221, EC 1.4.1.27). Catalysed by glycine cleavage system P protein (glycine dehydrogenase): SGR_6151; dihydrolipoyl dehydrogenase: SGR_5330; glycine cleavage system T protein (aminomethyltransferase): SGR_2045; glycine cleavage system H protein: SGR_2046.

[Serine biosynthesis, glycerate-3P => serine (module M00020, complete in this genome)]
1) 3-Phospho-D-glycerate => 3-Phosphonooxypyruvate. 3-Phospho-D-glycerate + NAD+ <=> 3-Phosphonooxypyruvate + NADH + H+ (R01513, EC 1.1.1.95). Catalysed by D-3-phosphoglycerate dehydrogenase / 2-oxoglutarate reductase: SGR_1997, SGR_223.
2) 3-Phosphonooxypyruvate => O-Phospho-L-serine. O-Phospho-L-serine + 2-Oxoglutarate <=> 3-Phosphonooxypyruvate + L-Glutamate (R04173, EC 2.6.1.52). Catalysed by phosphoserine aminotransferase: SGR_3109.
3) O-Phospho-L-serine => L-Serine. O-Phospho-L-serine + H2O <=> L-Serine + Orthophosphate (R00582, EC 3.1.3.3). Catalysed by phosphoserine phosphatase: SGR_5689.

[Propanoyl-CoA metabolism, propanoyl-CoA => succinyl-CoA (module M00741, complete in this genome)]
1) Propanoyl-CoA => (S)-Methylmalonyl-CoA. ATP + Propanoyl-CoA + HCO3- <=> ADP + Orthophosphate + (S)-Methylmalonyl-CoA (R01859, EC 6.4.1.3). Catalysed by acetyl-CoA/propionyl-CoA/long-chain acyl-CoA carboxylase, biotin carboxylase, biotin carboxyl carrier protein: SGR_2621; propionyl-CoA/long-chain acyl-CoA carboxylase carboxyl transferase subunit: SGR_2616; acyl-CoA carboxylase epsilon subunit: SGR_2617.
2) (S)-Methylmalonyl-CoA => (R)-Methylmalonyl-CoA. (R)-Methylmalonyl-CoA <=> (S)-Methylmalonyl-CoA (R02765, EC 5.1.99.1). Catalysed by methylmalonyl-CoA/ethylmalonyl-CoA epimerase: SGR_2139.
3) (R)-Methylmalonyl-CoA <=> Succinyl-CoA (R00833, EC 5.4.99.2). Catalysed by methylmalonyl-CoA mutase: SGR_6745, SGR_6746.

[Phosphate acetyltransferase-acetate kinase pathway, acetyl-CoA => acetate (module M00579, complete in this genome)]
1) Acetyl-CoA <=> Acetyl phosphate. Acetyl-CoA + Orthophosphate <=> CoA + Acetyl phosphate (R00230, EC 2.3.1.8). Catalysed by phosphate acetyltransferase: SGR_2111.
2) Acetyl phosphate <=> Acetate. ATP + Acetate <=> ADP + Acetyl phosphate (R00315, EC 2.7.2.1). Catalysed by acetate kinase: SGR_2112.

[Reductive pentose phosphate cycle (Calvin cycle) (module M00165, partly present)]
1) CO2 + D-Ribulose 1,5-bisphosphate => 3-Phospho-D-glycerate. Reaction R00024. No gene is listed for this step.
2) 3-Phospho-D-glycerate <=> 3-Phospho-D-glyceroyl phosphate. Reaction R01512 (SGR_5574), as in step 7 of module M00001.
3) 3-Phospho-D-glyceroyl phosphate <=> D-Glyceraldehyde 3-phosphate. Reaction R01061 (SGR_5573, SGR_936), as in step 6 of module M00001.
4) D-Glyceraldehyde 3-phosphate <=> Glycerone phosphate. Reaction R01015 (SGR_5575), as in step 5 of module M00001.
5) D-Glyceraldehyde 3-phosphate + Glycerone phosphate <=> D-Fructose 1,6-bisphosphate. Reaction R01068 (SGR_285, SGR_3418), as in step 4 of module M00001.
6) D-Fructose 1,6-bisphosphate => D-Fructose 6-phosphate. D-Fructose 1,6-bisphosphate + H2O <=> D-Fructose 6-phosphate + Orthophosphate (R00762, EC 3.1.3.11). Catalysed by fructose-1,6-bisphosphatase II: SGR_2478.
7) D-Fructose 6-phosphate + D-Glyceraldehyde 3-phosphate <=> D-Erythrose 4-phosphate + D-Xylulose 5-phosphate. Reaction R01067 (SGR_4907, SGR_5588, SGR_921, SGR_922), as in step 8 of module M00004.
8) D-Erythrose 4-phosphate + Glycerone phosphate => Sedoheptulose 1,7-bisphosphate. Sedoheptulose 1,7-bisphosphate <=> Glycerone phosphate + D-Erythrose 4-phosphate (R01829, EC 4.1.2.13). Catalysed by fructose-bisphosphate aldolase, class II: SGR_285, SGR_3418.
9) From the product of step 7: D-Erythrose 4-phosphate + D-Fructose 6-phosphate <=> Sedoheptulose 7-phosphate + D-Glyceraldehyde 3-phosphate. Reaction R08575 (SGR_5587), as in step 7 of module M00004.
10) From the product of step 8: Sedoheptulose 1,7-bisphosphate => Sedoheptulose 7-phosphate. Reaction R01845. No gene is listed for this step.
11) Sedoheptulose 7-phosphate + D-Glyceraldehyde 3-phosphate <=> D-Ribose 5-phosphate + D-Xylulose 5-phosphate. Reaction R01641 (SGR_4907, SGR_5588, SGR_921, SGR_922), as in step 6 of module M00004.
12) D-Ribose 5-phosphate <=> D-Ribulose 5-phosphate. Reaction R01056 (SGR_4915), as in step 5 of module M00004.
13) From the product of step 11: D-Xylulose 5-phosphate <=> D-Ribulose 5-phosphate. Reaction R01529 (SGR_6063), as in step 4 of module M00004.
14) D-Ribulose 5-phosphate => D-Ribulose 1,5-bisphosphate. Reaction R01523. No gene is listed for this step.

[Reductive citrate cycle (Arnon-Buchanan cycle) (module M00173, partly present)]
1) Acetyl-CoA <=> Pyruvate. 2 Reduced ferredoxin + Acetyl-CoA + CO2 + 2 H+ <=> 2 Oxidized ferredoxin + Pyruvate + CoA (R01196, EC 1.2.7.11). Catalysed by 2-oxoglutarate/2-oxoacid ferredoxin oxidoreductase subunit alpha: SGR_2929; 2-oxoglutarate/2-oxoacid ferredoxin oxidoreductase subunit beta: SGR_2930.
2) Pyruvate => Phosphoenolpyruvate. ATP + Pyruvate + H2O <=> AMP + Phosphoenolpyruvate + Orthophosphate (R00199, EC 2.7.9.2). Catalysed by pyruvate, water dikinase: SGR_596. Alternatively: ATP + Pyruvate + Orthophosphate <=> AMP + Phosphoenolpyruvate + Diphosphate (R00206, EC 2.7.9.1). Catalysed by pyruvate, orthophosphate dikinase: SGR_5048.
3) Phosphoenolpyruvate => Oxaloacetate. Orthophosphate + Oxaloacetate <=> H2O + Phosphoenolpyruvate + CO2 (R00345, EC 4.1.1.31). Catalysed by phosphoenolpyruvate carboxylase: SGR_4379.
4) Oxaloacetate <=> (S)-Malate. Reaction R00342 (SGR_2711), as in step 10 of module M00009.
5) (S)-Malate <=> Fumarate. Reaction R01082 (SGR_2481, SGR_2491), as in step 9 of module M00009.
6) Fumarate <=> Succinate. Reaction R02164 (SGR_2689, SGR_706, SGR_2690, SGR_705, SGR_2687, SGR_707, SGR_2688), as in step 8 of module M00009.
7) Succinate <=> Succinyl-CoA. Reaction R00405 (SGR_2722, SGR_2723), as in step 7 of module M00009.
8) Succinyl-CoA <=> 2-Oxoglutarate. Reaction R01197 (SGR_2929, SGR_2930), as in the alternative to steps 4-5 of module M00009.
9) 2-Oxoglutarate <=> Isocitrate. Reaction R00267 (SGR_1224), as in step 3 of module M00009.
10) Isocitrate => cis-Aconitate. Reaction R01900 (SGR_1506), as in step 2 of module M00009.
11) cis-Aconitate => Citrate. Reaction R01325 (SGR_1506), as in step 2 of module M00009.
12) Citrate => (3S)-Citryl-CoA. Reaction R01322. No gene is listed for this step.
13) (3S)-Citryl-CoA => Oxaloacetate + Acetyl-CoA. Reaction R00354. No gene is listed for this step.

[Semi-phosphorylative Entner-Doudoroff pathway, gluconate => glycerate-3P (module M00308, partly present)]
1) D-Gluconic acid => 2-Dehydro-3-deoxy-D-gluconate. Reaction R01538. No gene is listed for this step.
2) 2-Dehydro-3-deoxy-D-gluconate => 2-Dehydro-3-deoxy-6-phospho-D-gluconate. ATP + 2-Dehydro-3-deoxy-D-gluconate <=> ADP + 2-Dehydro-3-deoxy-6-phospho-D-gluconate (R01541, EC 2.7.1.45). Catalysed by 2-dehydro-3-deoxygluconokinase: SGR_2545.
3) 2-Dehydro-3-deoxy-6-phospho-D-gluconate <=> D-Glyceraldehyde 3-phosphate + Pyruvate (R05605, EC 4.1.2.14). Catalysed by 2-dehydro-3-deoxyphosphogluconate aldolase / (4S)-4-hydroxy-2-oxoglutarate aldolase: SGR_5216.
4) D-Glyceraldehyde 3-phosphate <=> 3-Phospho-D-glyceroyl phosphate. Reaction R01061 (SGR_5573, SGR_936), as in step 6 of module M00001.
5) 3-Phospho-D-glyceroyl phosphate <=> 3-Phospho-D-glycerate. Reaction R01512 (SGR_5574), as in step 7 of module M00001.

[Further reactions]
  Acetyl-CoA => Malonyl-CoA. ATP + Acetyl-CoA + HCO3- <=> ADP + Orthophosphate + Malonyl-CoA (R00742, EC 6.4.1.2). Catalysed by acetyl-CoA/propionyl-CoA/long-chain acyl-CoA carboxylase, biotin carboxylase, biotin carboxyl carrier protein: SGR_2621.
  3-Hydroxypropionyl-CoA => Propenoyl-CoA. 3-Hydroxypropionyl-CoA <=> Propenoyl-CoA + H2O (R03045, EC 4.2.1.17). Catalysed by 3-hydroxyacyl-CoA dehydrogenase / enoyl-CoA hydratase / 3-hydroxybutyryl-CoA epimerase: SGR_993.
  Crotonoyl-CoA <=> (S)-3-Hydroxybutanoyl-CoA. (S)-3-Hydroxybutanoyl-CoA <=> Crotonoyl-CoA + H2O (R03026, EC 4.2.1.17). Catalysed by 3-hydroxyacyl-CoA dehydrogenase / enoyl-CoA hydratase / 3-hydroxybutyryl-CoA epimerase: SGR_993.
  (S)-3-Hydroxybutanoyl-CoA <=> Acetoacetyl-CoA. (S)-3-Hydroxybutanoyl-CoA + NAD+ <=> Acetoacetyl-CoA + NADH + H+ (R01975, EC 1.1.1.35). Catalysed by 3-hydroxyacyl-CoA dehydrogenase / enoyl-CoA hydratase / 3-hydroxybutyryl-CoA epimerase: SGR_993.
  Acetoacetyl-CoA <=> Acetyl-CoA. 2 Acetyl-CoA <=> CoA + Acetoacetyl-CoA (R00238, EC 2.3.1.16, 2.3.1.9). Catalysed by acetyl-CoA C-acetyltransferase: SGR_1380, SGR_2138, SGR_4215, SGR_4450, SGR_5170, SGR_5494, SGR_6835, SGR_994.
  (2S)-Ethylmalonyl-CoA <=> (2R)-Ethylmalonyl-CoA (R09979, EC 5.1.99.1). Catalysed by methylmalonyl-CoA/ethylmalonyl-CoA epimerase: SGR_2139.
  (2R)-Ethylmalonyl-CoA <=> (2S)-Methylsuccinyl-CoA (R09292, EC 5.4.99.63). Catalysed by ethylmalonyl-CoA mutase: SGR_1171.
  Hydrogen peroxide => Oxygen. 2 Hydrogen peroxide <=> Oxygen + 2 H2O (R00009, EC 1.11.1.6). Catalysed by catalase: SGR_1323, SGR_1958, SGR_2316.
  Glycine => L-Serine. 5,10-Methylenetetrahydrofolate + Glycine + H2O <=> Tetrahydrofolate + L-Serine (R00945, EC 2.1.2.1). Catalysed by glycine hydroxymethyltransferase: SGR_2047, SGR_2172, SGR_2593.
  (S)-Malate <=> Pyruvate. (S)-Malate + NAD+ <=> Pyruvate + CO2 + NADH + H+ (R00214, EC 1.1.1.38). Catalysed by malate dehydrogenase (oxaloacetate-decarboxylating): SGR_2236, SGR_4581.
  Acetate => Acetyl-CoA. ATP + Acetate + CoA <=> AMP + Diphosphate + Acetyl-CoA (R00235, EC 6.2.1.1). Catalysed by acetyl-CoA synthetase: SGR_1334, SGR_3326.
  10-Formyltetrahydrofolate => 5,10-Methenyltetrahydrofolate. 5,10-Methenyltetrahydrofolate + H2O <=> 10-Formyltetrahydrofolate + H+ (R01655, EC 3.5.4.9). Catalysed by methylenetetrahydrofolate dehydrogenase (NADP+) / methenyltetrahydrofolate cyclohydrolase: SGR_2714.
  5,10-Methenyltetrahydrofolate => 5,10-Methylenetetrahydrofolate. 5,10-Methylenetetrahydrofolate + NADP+ <=> 5,10-Methenyltetrahydrofolate + NADPH (R01220, EC 1.5.1.5). Catalysed by methylenetetrahydrofolate dehydrogenase (NADP+) / methenyltetrahydrofolate cyclohydrolase: SGR_2714.
  5,10-Methylenetetrahydrofolate => 5-Methyltetrahydrofolate. 5-Methyltetrahydrofolate + NAD+ <=> 5,10-Methylenetetrahydrofolate + NADH + H+ (R07168, EC 1.5.1.54). Catalysed by methylenetetrahydrofolate reductase (NADH): SGR_5399.
  Propanoyl-CoA => Propenoyl-CoA. Propanoyl-CoA + Oxygen <=> Propenoyl-CoA + Hydrogen peroxide (R12356, EC 1.3.3.6). Catalysed by acyl-CoA oxidase: SGR_142, SGR_6404, SGR_6637.
  3-Oxopropanoate => Acetyl-CoA. 3-Oxopropanoate + CoA + NAD+ <=> Acetyl-CoA + CO2 + NADH + H+ (R00705, EC 1.2.1.18, 1.2.1.27). Catalysed by malonate-semialdehyde dehydrogenase (acetylating) / methylmalonate-semialdehyde dehydrogenase: SGR_1215, SGR_4838.
  3-Oxopropanoate => Acetyl-CoA. 3-Oxopropanoate + CoA + NADP+ <=> Acetyl-CoA + CO2 + NADPH + H+ (R00706, EC 1.2.1.18). Catalysed by malonate-semialdehyde dehydrogenase (acetylating) / methylmalonate-semialdehyde dehydrogenase: SGR_1215, SGR_4838.
  O-Acetyl-L-serine + Hydrogen sulfide => L-Cysteine. O-Acetyl-L-serine + Hydrogen sulfide <=> L-Cysteine + Acetate (R00897, EC 2.5.1.47). Catalysed by cysteine synthase: SGR_6545.
  D-Ribose 5-phosphate <=> 5-Phospho-alpha-D-ribose 1-diphosphate. ATP + D-Ribose 5-phosphate <=> AMP + 5-Phospho-alpha-D-ribose 1-diphosphate (R01049, EC 2.7.6.1). Catalysed by ribose-phosphate pyrophosphokinase: SGR_4383.
  2-Oxoglutarate <=> L-Glutamate. L-Glutamate + NADP+ + H2O <=> 2-Oxoglutarate + Ammonia + NADPH + H+ (R00248, EC 1.4.1.3). Catalysed by glutamate dehydrogenase (NAD(P)+): SGR_3482.
  (Z)-But-2-ene-1,2,3-tricarboxylate <=> (2S,3R)-3-Hydroxybutane-1,2,3-tricarboxylate. (2S,3R)-3-Hydroxybutane-1,2,3-tricarboxylate <=> (Z)-But-2-ene-1,2,3-tricarboxylate + H2O (R04425, EC 4.2.1.99). Catalysed by aconitate hydratase A / 2-methylisocitrate dehydratase: SGR_1506.
  Pyruvate => Acetyl-CoA. Pyruvate + CoA + NAD+ <=> Acetyl-CoA + CO2 + NADH + H+ (R00209, EC 1.2.1.104). Catalysed by pyruvate dehydrogenase E1 component: SGR_5130, SGR_5327; dihydrolipoyl dehydrogenase: SGR_5330; pyruvate dehydrogenase E2 component (dihydrolipoyllysine-residue acetyltransferase): SGR_5329.
  Butanoyl-CoA => Crotonoyl-CoA. Butanoyl-CoA + FAD <=> FADH2 + Crotonoyl-CoA (R01175, EC 1.3.3.6). Catalysed by acyl-CoA oxidase: SGR_142, SGR_6404, SGR_6637.
  Crotonoyl-CoA => Butanoyl-CoA. Butanoyl-CoA + NADP+ <=> Crotonoyl-CoA + NADPH + H+ (R09738, EC 1.3.1.86). Catalysed by crotonyl-CoA reductase: SGR_1170.
  (S)-3-Hydroxybutanoyl-CoA <=> Acetoacetyl-CoA. (S)-3-Hydroxybutanoyl-CoA + NADP+ <=> Acetoacetyl-CoA + NADPH + H+ (R01976, EC 1.1.1.157). Catalysed by 3-hydroxybutyryl-CoA dehydrogenase: SGR_1166, SGR_1384, SGR_1645, SGR_2152, SGR_5942.
  2-Oxoglutarate => Succinyl-CoA. 2-Oxoglutarate + CoA + NAD+ <=> Succinyl-CoA + CO2 + NADH + H+ (R08549, EC 1.2.1.105). Catalysed by dihydrolipoyl dehydrogenase: SGR_5330; multifunctional 2-oxoglutarate metabolism enzyme: SGR_2226.
  alpha-D-Glucose 6-phosphate <=> beta-D-Fructose 6-phosphate (R02740, EC 5.3.1.9). Catalysed by glucose-6-phosphate isomerase: SGR_5578.
  L-Serine => Ammonia + Pyruvate. L-Serine <=> Pyruvate + Ammonia (R00220, EC 4.3.1.17, 4.3.1.19). Catalysed by L-serine dehydratase: SGR_2048; threonine dehydratase: SGR_2568.
  D-Gluconic acid => 6-Phospho-D-gluconate. ATP + D-Gluconic acid <=> ADP + 6-Phospho-D-gluconate (R01737, EC 2.7.1.12). Catalysed by gluconokinase: SGR_5822.
  Formaldehyde => Formate. S-(Hydroxymethyl)glutathione + NAD+ <=> S-Formylglutathione + NADH + H+ (R06983, EC 1.1.1.284). Catalysed by S-(hydroxymethyl)glutathione dehydrogenase / alcohol dehydrogenase: SGR_5208, SGR_5795.

[Modules complete in this genome]
  Serine biosynthesis, glycerate-3P => serine (M00020)
  Citrate cycle, first carbon oxidation, oxaloacetate => 2-oxoglutarate (M00010)
  Citrate cycle, second carbon oxidation, 2-oxoglutarate => oxaloacetate (M00011)
  Glyoxylate cycle (M00012)
  Glycolysis, core module involving three-carbon compounds (M00002)
  Pentose phosphate pathway (Pentose phosphate cycle) (M00004)
  PRPP biosynthesis, ribose-5P => PRPP (M00005)
  Pentose phosphate pathway, oxidative phase, glucose-6P => ribulose-5P (M00006)
  Glycolysis (Embden-Meyerhof pathway), glucose => pyruvate (M00001)
  Pentose phosphate pathway, non-oxidative phase, fructose-6P => ribose-5P (M00007)
  Citrate cycle (TCA cycle, Krebs cycle) (M00009)
  Propanoyl-CoA metabolism, propanoyl-CoA => succinyl-CoA (M00741)
  Glycine cleavage system (M00621)
  Phosphate acetyltransferase-acetate kinase pathway, acetyl-CoA => acetate (M00579)
  CAM (Crassulacean acid metabolism), dark (M00168)
  Pyruvate oxidation, pyruvate => acetyl-CoA (M00307)
